One subsystem of 1965660.0 (lanl/friendlyNets), a genome-scale metabolic model of Flavonifractor sp. An82: 5 reactions and 6 genes.
The model file names no subsystems; reactions are grouped by the subsystem or pathway that their identifiers have in BiGG, VMH, KEGG or MetaCyc, so a group may be only a fragment of its pathway.

1. L-lysine carboxy-lyase (cadaverine-forming), EC 4.1.1.18
   L-Lysine + H+ => Cadaverine + CO2  (cytosol)
   Genes: WP_242956864.1

2. L-Lysine 2,3-aminomutase, EC 5.4.3.2
   L-Lysine <=> L-beta-Lysine  (cytosol)
   Genes: WP_087335470.1

3. (3S)-3,6-Diaminohexanoate 5,6-aminomutase, EC 5.4.3.3
   L-beta-Lysine <=> (3S,5S)-3,5-Diaminocaproate  (cytosol)
   Genes: WP_087335466.1 or WP_087335468.1

4. Butanoyl-CoA:acetoacetate CoA-transferase, EC 2.8.3.9
   Acetoacetate + Butyryl-CoA <=> Butyrate + Acetoacetyl-CoA  (cytosol)
   Genes: WP_087334922.1 or WP_087334920.1

5. 6-Amino-2-oxohexanoate cyclation
   2-Oxo-6-aminocaproate => delta1-Piperideine-2-carboxylate + H2O + H+  (cytosol)

Subsystem: Lysine degradation